filtered-Reactions.tbl (DriesClose/Validation-PaRMMoSaHN): guanosine deoxyribonucleotides de novo biosynthesis I
Organism: an organism or community that the file does not name
12 reactions and 1 gene.

- ATP + 2'-Deoxy-5-hydroxymethylcytidine-5'-diphosphate <=> ADP + 2'-Deoxy-5-hydroxymethylcytidine-5'-triphosphate in the cytosol. ATP:2'-deoxy-5-hydroxymethylcytidine-5'-diphosphate phosphotransferase (EC 2.7.4.6), encoded by KMAKEL_14685.
- ATP + UDP <=> ADP + UTP in the cytosol. ATP:UDP phosphotransferase (EC 2.7.4.6), encoded by KMAKEL_14685.
- ATP + GDP <=> ADP + GTP in the cytosol. ATP:GDP phosphotransferase (EC 2.7.4.6), encoded by KMAKEL_14685.
- ATP + NDP <=> ADP + NTP in the cytosol. ATP:nucleoside-diphosphate phosphotransferase (EC 2.7.4.6), encoded by KMAKEL_14685.
- ATP + CDP <=> ADP + CTP in the cytosol. ATP:CDP phosphotransferase (EC 2.7.4.6), encoded by KMAKEL_14685.
- ATP + IDP <=> ADP + ITP in the cytosol. ATP:IDP phosphotransferase (EC 2.7.4.6), encoded by KMAKEL_14685.
- ATP + dADP <=> ADP + dATP in the cytosol. ATP:dADP phosphotransferase (EC 2.7.4.6), encoded by KMAKEL_14685.
- ATP + dGDP <=> ADP + dGTP in the cytosol. ATP:dGDP phosphotransferase (EC 2.7.4.6), encoded by KMAKEL_14685.
- ATP + dTDP <=> ADP + TTP in the cytosol. ATP:dTDP phosphotransferase (EC 2.7.4.6), encoded by KMAKEL_14685.
- ATP + dCDP <=> ADP + dCTP in the cytosol. ATP:dCDP phosphotransferase (EC 2.7.4.6), encoded by KMAKEL_14685.
- ATP + dUDP <=> ADP + dUTP in the cytosol. ATP:dUDP phosphotransferase (EC 2.7.4.6), encoded by KMAKEL_14685.
- ATP + dIDP <=> ADP + dITP in the cytosol. ATP:dIDP phosphotransferase (EC 2.7.4.6), encoded by KMAKEL_14685.